L-phenylalanine degradation III in an organism or community that the file does not name
Subsystem of filtered-Reactions.tbl (DriesClose/Validation-PaRMMoSaHN), a genome-scale metabolic model of an organism or community that the file does not name. It holds 20 reactions and 10 genes.

- 2-Oxoglutarate + L-Tryptophan ⇌ L-Glutamate + Indolepyruvate in the cytosol. L-Tryptophan:2-oxoglutarate aminotransferase (EC 2.6.1.1, 2.6.1.57, 2.6.1.27), encoded by BPNJPA_14310.
- 2-Oxoglutarate + L-Phenylalanine ⇌ L-Glutamate + Phenylpyruvate in the cytosol. L-Phenylalanine:2-oxoglutarate aminotransferase (EC 2.6.1.1, 2.6.1.57, 2.6.1.27), encoded by BPNJPA_09290 or BPNJPA_14310.
- 2-Oxoglutarate + 5-Hydroxy-L-tryptophan ⇌ L-Glutamate + 5-Hydroxyindolepyruvate in the cytosol. 5-Hydroxy-L-tryptophan:2-oxoglutarate aminotransferase (EC 2.6.1.1, 2.6.1.57, 2.6.1.27), encoded by BPNJPA_14310.
- NAD + Ethanol ⇌ H+ + NADH + Acetaldehyde in the cytosol. Ethanol:NAD+ oxidoreductase (EC 1.1.1.1), encoded by BPNJPA_00800.
- NAD + Glycerol ⇌ H+ + NADH + D-Glyceraldehyde in the cytosol. Glycerol:NAD+ oxidoreductase (EC 1.1.1.1), encoded by BPNJPA_00280 or BPNJPA_00800 or BPNJPA_09320 or BPNJPA_12300.
- NAD + Retinol ⇌ H+ + NADH + Retinal in the cytosol. Retinol:NAD+ oxidoreductase (EC 1.1.1.1), encoded by BPNJPA_00800.
- H+ + NADH + Propanal ⇌ NAD + Optal in the cytosol. Propane-1,3-diol:NAD+ 1-oxidoreductase (EC 1.1.1.1), encoded by BPNJPA_00800 or BPNJPA_01710 or BPNJPA_01715 or BPNJPA_07535 or BPNJPA_14555.
- NAD + 2-phenylethanol ⇌ H+ + NADH + alpha-Tolualdehyde in the cytosol. Phenylethylalcohol:NAD+ oxidoreductase (EC 1.1.1.1), encoded by BPNJPA_00800.
- NAD + Tyrosol ⇌ H+ + NADH + 4-Hydroxyphenylacetaldehyde in the cytosol. 4-Hydroxyphenylethanol:NAD+ oxidoreductase (EC 1.1.1.1), encoded by BPNJPA_00800.
- NAD + 5beta-Cholestane-3alpha,7alpha,26-triol ⇌ H+ + NADH + 3alpha,7alpha-Dihydroxy-5beta-cholestan-26-al in the cytosol. rxn03282 (EC 1.1.1.1), encoded by BPNJPA_00800.
- NAD + 3,4-Dihydroxyphenylethyleneglycol ⇌ H+ + NADH + 3,4-Dihydroxymandelaldehyde in the cytosol. 3,4-Dihydroxyphenylethyleneglycol:NAD+ oxidoreductase (EC 1.1.1.1), encoded by BPNJPA_00800.
- NAD + Isoamyl alcohol ⇌ H+ + NADH + 3-Methylbutanal in the cytosol. 3-Methylbutanol:NAD(P) oxidoreductase (EC 1.1.1.1), encoded by BPNJPA_00800.
- NAD + 1-Naphthalenemethanol ⇌ H+ + NADH + 1-Naphthaldehyde in the cytosol. 1-hydroxymethylnaphthalene:NAD+ oxidoreductase (EC 1.1.1.1), encoded by BPNJPA_00800.
- NAD + (2-Naphthyl)methanol ⇌ H+ + NADH + 2-Naphthaldehyde in the cytosol. (2-naphthyl)methanol:NAD+ oxidoreductase (EC 1.1.1.1), encoded by BPNJPA_00800.
- H+ + NADH + Chloral hydrate → H2O + NAD + Trichloroethanol in the cytosol. Trichloroethanol:NAD+ oxidoreductase (EC 1.1.1.1), encoded by BPNJPA_00800.
- H+ + NADH + Aldophosphamide ⇌ NAD + Alcophosphamide in the cytosol. alcophosphamide:NAD+ oxidoreductase (EC 1.1.1.1), encoded by BPNJPA_00800.
- NAD + 2-Phenyl-1,3-propanediol monocarbamate ⇌ H+ + NADH + 3-Carbamoyl-2-phenylpropionaldehyde in the cytosol. 2-phenyl-1,3-propanediol monocarbamate:NAD+ oxidoreductase (EC 1.1.1.1), encoded by BPNJPA_00800.
- NAD + 4-Hydroxy-5-phenyltetrahydro-1,3-oxazin-2-one ⇌ H+ + NADH + 5-Phenyl-1,3-oxazinane-2,4-dione in the cytosol. 4-hydroxy-5-phenyltetrahydro-1,3-oxazin-2-one:NAD+ oxidoreductase (EC 1.1.1.1), encoded by BPNJPA_00800.
- NAD + trans-3-Chloro-2-propene-1-ol ⇌ H+ + NADH + 3-Chloroallyl aldehyde in the cytosol. trans-3-Chloro-2-propene-1-ol:NAD+ oxidoreductase (EC 1.1.1.1), encoded by BPNJPA_00800.
- NAD + cis-3-Chloro-2-propene-1-ol ⇌ H+ + NADH + cis-3-Chloroallyl aldehyde in the cytosol. cis-3-Chloro-2-propene-1-ol:NAD+ oxidoreductase (EC 1.1.1.1), encoded by BPNJPA_00800.

Genes: BPNJPA_14310, BPNJPA_09290, BPNJPA_00800, BPNJPA_00280, BPNJPA_09320, BPNJPA_12300, BPNJPA_01710, BPNJPA_01715, BPNJPA_07535, BPNJPA_14555